N-Glycan biosynthesis in Clostridium saccharoperbutylacetonicum N1-4(HMT)
Subsystem of Path2Models BMID000000142077, a genome-scale metabolic model of Clostridium saccharoperbutylacetonicum N1-4(HMT). It holds 1 reaction and 2 genes.
The model assigns no subsystems; reactions are grouped by the KEGG pathway of their KEGG reaction, so a group may be only a fragment of its pathway. Arrows are two-way because the pipeline did not curate directions.

- H(+) + GDP-alpha-D-mannose + Dolichyl phosphate ⇌ Dolichyl phosphate D-mannose + GDP(2-) in the intracellular. GDPmannose:dolichyl-phosphate O-beta-D-mannosyltransferase (EC 2.4.1.83), encoded by Cspa_c27890 or Cspa_c54160.

Genes: Cspa_c27890, Cspa_c54160